A KEGG organism pathway
Organism: Campylobacter lari CCUG 22395 (Prokaryotes > Bacteria > Campylobacterota > Campylobacter)
The steps and any description are KEGG's general ones. This genome's genes are matched to them by orthology.

Genes:
- rpoB (UPTC4110_0446): DNA-directed RNA polymerase, beta subunit [K03043; EC 2.7.7.6]
- rpoC (UPTC4110_0447): DNA-directed RNA polymerase, beta' subunit [K03046; EC 2.7.7.6]
- rpoA (UPTC4110_0098): DNA-directed RNA polymerase, alpha subunit [K03040; EC 2.7.7.6]
- rpoZ (UPTC4110_0625): DNA-directed RNA polymerase, omega subunit [K03060; EC 2.7.7.6]

The pathway described above: RNA polymerase - Campylobacter lari CCUG 22395
KEGG pathway clq03020
Class: Genetic Information Processing > Transcription
